Hyphomicrobium-nitrativorans (paromita98/RECONSTRUCTION-OF-GENOME-SCALE-METABOLIC-MODEL): cyanide detoxification I
Organism: Hyphomicrobium nitrativorans
3 reactions.

1. Cysteine hydrogen-sulfide-lyase (adding HCN), EC 4.4.1.9
   HCN + Cysteine <-> H+ + H2S + L-3-Cyanoalanine  (cytosol)

2. L-cysteine hydrogen-sulfide-lyase (adding HCN), EC 4.4.1.9
   L-Cysteine + HCN -> H+ + H2S + L-3-Cyanoalanine  (cytosol)

3. Cysteine hydrogen-sulfide-lyase (adding HCN), EC 4.4.1.9
   HCN + D-Cysteine -> H+ + H2S + L-3-Cyanoalanine  (cytosol)